One subsystem of 604330.0 (lanl/friendlyNets), a genome-scale metabolic model of Parafannyhessea umbonata: 9 reactions and 3 genes.
The model file names no subsystems; reactions are grouped by the subsystem or pathway that their identifiers have in BiGG, VMH, KEGG or MetaCyc, so a group may be only a fragment of its pathway.

reaction | equation | compartment | EC | gene rule | PMID
rxn41452_c0 | S-Adenosyl-L-methionine + Malonyl-acyl-carrierprotein- -> S-Adenosyl-homocysteine + Malonyl-acp-methyl-ester | cytosol | 2.1.1.197 | - | -
3-oxo-glutaryl-[acp] methyl ester synthase | Malonyl-acp-methyl-ester + Malonyl-acyl-carrierprotein- <-> CO2 + ACP + 3-Ketoglutaryl-ACP-methyl-ester | cytosol | - | SDR65257.1 | -
3-oxo-glutaryl-[acp] methyl ester reductase | 3-Ketoglutaryl-ACP-methyl-ester + NADPH + H+ <-> 3-Hydroxyglutaryl-ACP-methyl-ester + NADP | cytosol | 1.1.1.100 | SDR65253.1 | -
RXN-11477 | 3-Hydroxyglutaryl-ACP-methyl-ester -> Enoylglutaryl-ACP-methyl-esters + H2O | cytosol | 4.2.1.59 | SDR65267.1 | -
RXN-11478 | NADPH + H+ + Enoylglutaryl-ACP-methyl-esters -> Glutaryl-ACP-methyl-esters + NADP | cytosol | 1.3.1.10 | - | -
RXN-11479 | Malonyl-acyl-carrierprotein- + Glutaryl-ACP-methyl-esters -> CO2 + ACP + 3-Ketopimeloyl-ACP-methyl-esters | cytosol | 2.3.1.41 | - | -
3-oxo-pimeloyl-[acp] methyl ester reductase | 3-Ketopimeloyl-ACP-methyl-esters + NADPH + H+ <-> NADP + 3-hydroxypimeloyl-ACP-methyl-esters | cytosol | 1.1.1.100 | SDR65253.1 | -
RXN-11481 | 3-hydroxypimeloyl-ACP-methyl-esters -> Enoylpimeloyl-ACP-methyl-esters + H2O | cytosol | 4.2.1.59 | SDR65267.1 | -
RXN-11482 | NADPH + H+ + Enoylpimeloyl-ACP-methyl-esters -> NADP + O-[S-(6-methoxycarbonylhexanoyl)pantetheine-4'-phosphoryl]-L-serine(1-) residue | cytosol | 1.3.1.10 | - | -

Subsystem: biotin biosynthesis I